Pathway: Nucleotide metabolism - Gimesia panareensis
KEGG pathway gpn01232
Organism: Gimesia panareensis (Prokaryotes > Bacteria > Planctomycetota > Gimesia)
Genes are placed on KEGG's reference pathway by orthology. The organism may not use every step.
Class: Pathway map

[Deoxyribonucleotide biosynthesis, ADP/GDP/CDP/UDP => dATP/dGTP/dCTP/dUTP (module M00053, complete in this genome)]
1. ADP => dADP. dADP + Thioredoxin disulfide + H2O <=> Thioredoxin + ADP (R02017, EC 1.17.4.1). Catalysed by ribonucleoside-diphosphate reductase alpha chain: nrdA (Pan110_09030), nrdZ (Pan110_40260); ribonucleoside-diphosphate reductase beta chain: nrdB (Pan110_09040).
2. dADP <=> dATP. ATP + dADP <=> ADP + dATP (R01137, EC 2.7.4.6). Catalysed by nucleoside-diphosphate kinase: ndk (Pan110_13190).
3. New starting compound: GDP => dGDP. dGDP + Thioredoxin disulfide + H2O <=> GDP + Thioredoxin (R02019, EC 1.17.4.1). Catalysed by ribonucleoside-diphosphate reductase alpha chain: nrdA, nrdZ; ribonucleoside-diphosphate reductase beta chain: nrdB.
4. dGDP <=> dGTP. ATP + dGDP <=> ADP + dGTP (R01857, EC 2.7.4.6). Catalysed by nucleoside-diphosphate kinase: ndk.
5. New starting compound: CDP => dCDP. dCDP + Thioredoxin disulfide + H2O <=> Thioredoxin + CDP (R02024, EC 1.17.4.1). Catalysed by ribonucleoside-diphosphate reductase alpha chain: nrdA, nrdZ; ribonucleoside-diphosphate reductase beta chain: nrdB.
6. dCDP <=> dCTP. ATP + dCDP <=> ADP + dCTP (R02326, EC 2.7.4.6). Catalysed by nucleoside-diphosphate kinase: ndk.
7. New starting compound: UDP <=> dUDP. dUDP + Thioredoxin disulfide + H2O <=> Thioredoxin + UDP (R02018, EC 1.17.4.1). Catalysed by ribonucleoside-diphosphate reductase alpha chain: nrdA, nrdZ; ribonucleoside-diphosphate reductase beta chain: nrdB.
8. dUDP <=> dUTP. ATP + dUDP <=> ADP + dUTP (R02331, EC 2.7.4.6). Catalysed by nucleoside-diphosphate kinase: ndk.

[Guanine ribonucleotide biosynthesis, IMP => GDP,GTP (module M00050, complete in this genome)]
1. IMP => Xanthosine 5'-phosphate. IMP + NAD+ + H2O <=> Xanthosine 5'-phosphate + NADH + H+ (R01130, EC 1.1.1.205). Catalysed by IMP dehydrogenase: guaB_2 (Pan110_60050).
2. Xanthosine 5'-phosphate => GMP. ATP + Xanthosine 5'-phosphate + Ammonia <=> AMP + Diphosphate + GMP (R01230, EC 6.3.5.2). Catalysed by GMP synthase (glutamine-hydrolysing): guaA_1 (Pan110_43170), guaA_2 (Pan110_49410). Alternatively: ATP + Xanthosine 5'-phosphate + L-Glutamine + H2O <=> AMP + Diphosphate + GMP + L-Glutamate (R01231, EC 6.3.5.2). Catalysed by GMP synthase (glutamine-hydrolysing): guaA_1, guaA_2.
3. GMP <=> GDP. ATP + GMP <=> ADP + GDP (R00332, EC 2.7.4.8). Catalysed by guanylate kinase: gmk (Pan110_20260).
4. GDP <=> GTP. ATP + GDP <=> ADP + GTP (R00330, EC 2.7.4.6). Catalysed by nucleoside-diphosphate kinase: ndk.

[Pyrimidine ribonucleotide biosynthesis, UMP => UDP/UTP,CDP/CTP (module M00052, complete in this genome)]
1. UMP <=> UDP. ATP + UMP <=> ADP + UDP (R00158, EC 2.7.4.22). Catalysed by uridylate kinase: pyrH (Pan110_34110).
2. UDP <=> UTP. ATP + UDP <=> ADP + UTP (R00156, EC 2.7.4.6). Catalysed by nucleoside-diphosphate kinase: ndk.
3. UTP => CTP. ATP + UTP + Ammonia <=> ADP + Orthophosphate + CTP (R00571, EC 6.3.4.2). Catalysed by CTP synthase: pyrG (Pan110_33220). Alternatively: ATP + UTP + L-Glutamine + H2O <=> ADP + Orthophosphate + CTP + L-Glutamate (R00573, EC 6.3.4.2). Catalysed by CTP synthase: pyrG.
4. CTP <=> CDP. ATP + CDP <=> ADP + CTP (R00570, EC 2.7.4.6). Catalysed by nucleoside-diphosphate kinase: ndk.

[Adenine ribonucleotide biosynthesis, IMP => ADP,ATP (module M00049, complete in this genome)]
1. IMP => N6-(1,2-Dicarboxyethyl)-AMP. GTP + IMP + L-Aspartate <=> GDP + Orthophosphate + N6-(1,2-Dicarboxyethyl)-AMP (R01135, EC 6.3.4.4). Catalysed by adenylosuccinate synthase: purA (Pan110_13140).
2. N6-(1,2-Dicarboxyethyl)-AMP => AMP. N6-(1,2-Dicarboxyethyl)-AMP <=> Fumarate + AMP (R01083, EC 4.3.2.2). Catalysed by adenylosuccinate lyase: purB (Pan110_50190).
3. AMP <=> ADP. ATP + AMP <=> 2 ADP (R00127, EC 2.7.4.3). Catalysed by adenylate kinase: adk (Pan110_47660).
4. ADP <=> ATP. ATP + NDP <=> ADP + Nucleoside triphosphate (R00331, EC 2.7.4.6). Catalysed by nucleoside-diphosphate kinase: ndk.

[Pyrimidine deoxyribonucleotide biosynthesis, UDP => dTTP (module M00938, partly present)]
1. UDP <=> dUDP. Reaction R02018 (nrdA, nrdZ, nrdB), as in step 7 of module M00053.
2. dUDP <=> dUTP. Reaction R02331 (ndk), as in step 8 of module M00053.
3. dUTP => dUMP. Reaction R02100. No gene is listed for this step.
4. dUMP => dTMP. 5,10-Methylenetetrahydrofolate + dUMP + NADPH + H+ <=> Tetrahydrofolate + dTMP + NADP+ (R06613, EC 2.1.1.148). Catalysed by thymidylate synthase (FAD): thyX (Pan110_56540).
5. dTMP => dTDP. ATP + dTMP <=> ADP + dTDP (R02094, EC 2.7.4.9). Catalysed by dTMP kinase: tmk (Pan110_58440).
6. dTDP <=> dTTP. ATP + dTDP <=> ADP + dTTP (R02093, EC 2.7.4.6). Catalysed by nucleoside-diphosphate kinase: ndk.

[Guanine ribonucleotide degradation, GMP => Urate (module M00959, partly present)]
1. GMP => Guanosine. GMP + H2O <=> Guanosine + Orthophosphate (R01227, EC 3.1.3.5). Catalysed by 5'-nucleotidase: nagD (Pan110_39090); 5'/3'-nucleotidase: surE (Pan110_38330).
2. Guanosine <=> Guanine. Guanosine + Orthophosphate <=> Guanine + alpha-D-Ribose 1-phosphate (R02147, EC 2.4.2.1). Catalysed by purine-nucleoside phosphorylase: punA (Pan110_17150).
3. Guanine => Xanthine. Reaction R01676. No gene is listed for this step.
4. Xanthine => Urate. Xanthine + NAD+ + H2O <=> Urate + NADH + H+ (R02103, EC 1.17.1.4). Catalysed by xanthine dehydrogenase molybdenum-binding subunit: hcrA (Pan110_13070); xanthine dehydrogenase FAD-binding subunit: coxM_2 (Pan110_13050).

[Further reactions]
- IMP => Inosine. IMP + H2O <=> Inosine + Orthophosphate (R01126, EC 3.1.3.5). Catalysed by 5'-nucleotidase: nagD; 5'/3'-nucleotidase: surE.
- AMP => Adenosine. AMP + H2O <=> Adenosine + Orthophosphate (R00183, EC 3.1.3.5). Catalysed by 5'-nucleotidase: nagD; 5'/3'-nucleotidase: surE.
- Inosine <=> Hypoxanthine. Inosine + Orthophosphate <=> Hypoxanthine + alpha-D-Ribose 1-phosphate (R01863, EC 2.4.2.1). Catalysed by purine-nucleoside phosphorylase: punA.
- Hypoxanthine => Xanthine. Hypoxanthine + NAD+ + H2O <=> Xanthine + NADH + H+ (R01768, EC 1.17.1.4). Catalysed by xanthine dehydrogenase molybdenum-binding subunit: hcrA; xanthine dehydrogenase FAD-binding subunit: coxM_2.
- Adenine <=> AMP. AMP + Diphosphate <=> Adenine + 5-Phospho-alpha-D-ribose 1-diphosphate (R00190, EC 2.4.2.7). Catalysed by adenine phosphoribosyltransferase: apt (Pan110_05380).
- Adenine => Hypoxanthine. Adenine + H2O <=> Hypoxanthine + Ammonia (R01244, EC 3.5.4.2). Catalysed by adenine deaminase: Pan110_42280.
- Hypoxanthine => IMP. IMP + Diphosphate <=> Hypoxanthine + 5-Phospho-alpha-D-ribose 1-diphosphate (R01132, EC 2.4.2.8). Catalysed by hypoxanthine phosphoribosyltransferase: hpt (Pan110_00060).
- dGTP => Deoxyguanosine. dGTP + H2O <=> Deoxyguanosine + Triphosphate (R01856, EC 3.1.5.1). Catalysed by dGTPase: dgt (Pan110_36730).
- dGMP => Deoxyguanosine. dGMP + H2O <=> Deoxyguanosine + Orthophosphate (R01968, EC 3.1.3.5). Catalysed by 5'-nucleotidase: nagD; 5'/3'-nucleotidase: surE.
- Deoxyguanosine <=> Guanine. Deoxyguanosine + Orthophosphate <=> Guanine + 2-Deoxy-D-ribose 1-phosphate (R01969, EC 2.4.2.1). Catalysed by purine-nucleoside phosphorylase: punA.
- Guanine => GMP. GMP + Diphosphate <=> Guanine + 5-Phospho-alpha-D-ribose 1-diphosphate (R01229, EC 2.4.2.8). Catalysed by hypoxanthine phosphoribosyltransferase: hpt.
- dGMP <=> dGDP. ATP + dGMP <=> ADP + dGDP (R02090, EC 2.7.4.8). Catalysed by guanylate kinase: gmk.
- Cytosine => Uracil. Cytosine + H2O <=> Uracil + Ammonia (R00974, EC 3.5.4.1). Catalysed by cytosine/creatinine deaminase: tadA_1 (Pan110_29810).
- UMP => Uridine. UMP + H2O <=> Uridine + Orthophosphate (R00963, EC 3.1.3.5). Catalysed by 5'-nucleotidase: nagD; 5'/3'-nucleotidase: surE.
- CMP => Cytidine. CMP + H2O <=> Cytidine + Orthophosphate (R00511, EC 3.1.3.5). Catalysed by 5'-nucleotidase: nagD; 5'/3'-nucleotidase: surE.
- CMP <=> CDP. ATP + CMP <=> ADP + CDP (R00512, EC 2.7.4.25). Catalysed by CMP/dCMP kinase: cmk (Pan110_26580).
- dUMP => dUDP. ATP + dUMP <=> ADP + dUDP (R02098, EC 2.7.4.9). Catalysed by dTMP kinase: tmk.
- dUMP => Deoxyuridine. dUMP + H2O <=> Deoxyuridine + Orthophosphate (R02102, EC 3.1.3.5). Catalysed by 5'-nucleotidase: nagD; 5'/3'-nucleotidase: surE.
- dCMP => Deoxycytidine. dCMP + H2O <=> Deoxycytidine + Orthophosphate (R01664, EC 3.1.3.5). Catalysed by 5'-nucleotidase: nagD; 5'/3'-nucleotidase: surE.
- dCMP <=> dCDP. ATP + dCMP <=> ADP + dCDP (R01665, EC 2.7.4.25). Catalysed by CMP/dCMP kinase: cmk.
- dCTP => dUTP. dCTP + H2O <=> dUTP + Ammonia (R02325, EC 3.5.4.13). Catalysed by dCTP deaminase: dcd (Pan110_54430).
- dTMP => Thymidine. dTMP + H2O <=> Thymidine + Orthophosphate (R01569, EC 3.1.3.5). Catalysed by 5'-nucleotidase: nagD; 5'/3'-nucleotidase: surE.
- dTTP => dTMP. dTTP + H2O <=> dTMP + Diphosphate (R11323, EC 3.6.1.9, 3.6.1.-). Catalysed by nucleoside triphosphate diphosphatase: mazG (Pan110_54340); nucleoside triphosphate pyrophosphatase: yhdE (Pan110_42140).
- Adenosine <=> Adenine. Adenosine + Orthophosphate <=> Adenine + alpha-D-Ribose 1-phosphate (R01561, EC 2.4.2.1). Catalysed by purine-nucleoside phosphorylase: punA.
- Xanthine => Xanthosine 5'-phosphate. Xanthosine 5'-phosphate + Diphosphate <=> Xanthine + 5-Phospho-alpha-D-ribose 1-diphosphate (R02142, EC 2.4.2.8). Catalysed by hypoxanthine phosphoribosyltransferase: hpt.
- Xanthosine 5'-phosphate => Xanthosine. Xanthosine 5'-phosphate + H2O <=> Xanthosine + Orthophosphate (R02719, EC 3.1.3.5). Catalysed by 5'-nucleotidase: nagD; 5'/3'-nucleotidase: surE.
- Xanthosine <=> Xanthine. Xanthosine + Orthophosphate <=> Xanthine + alpha-D-Ribose 1-phosphate (R02297, EC 2.4.2.1). Catalysed by purine-nucleoside phosphorylase: punA.
- ATP => AMP. ATP + H2O <=> AMP + Diphosphate (R00087, EC 3.6.1.9). Catalysed by nucleoside triphosphate diphosphatase: mazG.
- GTP => GMP. GTP + H2O <=> GMP + Diphosphate (R00426, EC 3.6.1.9). Catalysed by nucleoside triphosphate diphosphatase: mazG.
- UTP => UMP. UTP + H2O <=> UMP + Diphosphate (R00662, EC 3.6.1.9, 3.6.1.-). Catalysed by nucleoside triphosphate diphosphatase: mazG; nucleoside triphosphate pyrophosphatase: yhdE.
- CTP => CMP. CTP + H2O <=> CMP + Diphosphate (R00515, EC 3.6.1.9, 3.6.1.-). Catalysed by nucleoside triphosphate diphosphatase: mazG; nucleoside triphosphate pyrophosphatase: yhdE.
- XTP => Xanthosine 5'-phosphate. XTP + H2O <=> Xanthosine 5'-phosphate + Diphosphate (R02720, EC 3.6.1.66). Catalysed by XTP/dITP diphosphohydrolase: Pan110_02770.
- dIDP <=> dITP. ATP + dIDP <=> ADP + dITP (R03530, EC 2.7.4.6). Catalysed by nucleoside-diphosphate kinase: ndk.
- dITP => 2'-Deoxyinosine 5'-phosphate. dITP + H2O <=> 2'-Deoxyinosine 5'-phosphate + Diphosphate (R03531, EC 3.6.1.66). Catalysed by XTP/dITP diphosphohydrolase: Pan110_02770.
- 2'-Deoxyinosine 5'-phosphate => Deoxyinosine. 2'-Deoxyinosine 5'-phosphate + H2O <=> Deoxyinosine + Orthophosphate (R12958, EC 3.1.3.5). Catalysed by 5'-nucleotidase: nagD; 5'/3'-nucleotidase: surE.
- Deoxyinosine <=> Hypoxanthine. Deoxyinosine + Orthophosphate <=> Hypoxanthine + 2-Deoxy-D-ribose 1-phosphate (R02748, EC 2.4.2.1). Catalysed by purine-nucleoside phosphorylase: punA.
- IDP <=> ITP. ATP + IDP <=> ADP + ITP (R00722, EC 2.7.4.6). Catalysed by nucleoside-diphosphate kinase: ndk.
- dAMP <=> dADP. ATP + dAMP <=> ADP + dADP (R01547, EC 2.7.4.3). Catalysed by adenylate kinase: adk.
- dAMP => Deoxyadenosine. dAMP + H2O <=> Deoxyadenosine + Orthophosphate (R02088, EC 3.1.3.5). Catalysed by 5'-nucleotidase: nagD; 5'/3'-nucleotidase: surE.
- Deoxyadenosine <=> Adenine. Deoxyadenosine + Orthophosphate <=> Adenine + 2-Deoxy-D-ribose 1-phosphate (R02557, EC 2.4.2.1). Catalysed by purine-nucleoside phosphorylase: punA.

[Modules complete in this genome]
- Adenine ribonucleotide biosynthesis, IMP => ADP,ATP (M00049)
- Guanine ribonucleotide biosynthesis, IMP => GDP,GTP (M00050)
- Pyrimidine ribonucleotide biosynthesis, UMP => UDP/UTP,CDP/CTP (M00052)
- Deoxyribonucleotide biosynthesis, ADP/GDP/CDP/UDP => dATP/dGTP/dCTP/dUTP (M00053)
